Glycine, serine and threonine metabolism in Clostridium sp. BNL1100
Subsystem of Path2Models BMID000000140403, a genome-scale metabolic model of Clostridium sp. BNL1100. It holds 28 reactions and 45 genes.
The model assigns no subsystems; reactions are grouped by the KEGG pathway of their KEGG reaction, so a group may be only a fragment of its pathway. Arrows are two-way because the pipeline did not curate directions.

- ATP + L-aspartate(1-) <-> 4-phosphonato-L-aspartic acid(2-) + ADP in the intracellular. ATP:L-aspartate 4-phosphotransferase (EC 2.7.2.4), encoded by Clo1100_1560 or MetaCyc_GJVM_1554_MONOMER or MetaCyc_GJVM_1558_MONOMER.
- H(+) + 4-phosphonato-L-aspartic acid(2-) + NADPH <-> L-aspartate 4-semialdehyde + NADP(+) + phosphate in the intracellular. L-Aspartate-4-semialdehyde:NADP+ oxidoreductase (phosphorylating) (EC 1.2.1.11), encoded by Clo1100_0616 or MetaCyc_GJVM_615_MONOMER.
- H(+) + NADH(2-) + L-aspartate 4-semialdehyde <-> L-homoserine zwitterion + NAD(+) in the intracellular. L-Homoserine:NAD+ oxidoreductase (EC 1.1.1.3), encoded by Clo1100_1227.
- H(+) + L-aspartate 4-semialdehyde + NADPH <-> L-homoserine zwitterion + NADP(+) in the intracellular. L-homoserine:NADP+ oxidoreductase (EC 1.1.1.3), encoded by Clo1100_1227 or MetaCyc_GJVM_1225_MONOMER.
- H(+) + O-phosphonato-L-homoserine(2-) + ADP <-> ATP + L-homoserine zwitterion in the intracellular. ATP:L-homoserine O-phosphotransferase (EC 2.7.1.39), encoded by MetaCyc_GJVM_2542_MONOMER.
- H(+) + 3-hydroxypyruvate + NADPH <-> D-glycerate + NADP(+) in the intracellular. D-Glycerate:NADP+ 2-oxidoreductase (EC 1.1.1.79, 1.1.1.81, 1.1.1.92), encoded by Clo1100_4029 or MetaCyc_GJVM_2863_MONOMER.
- H(+) + 3-phospho-D-glycerate + ADP <-> D-glycerate + ATP in the intracellular. ATP:(R)-glycerate 3-phosphotransferase (EC 2.7.1.31), encoded by Clo1100_3147 or MetaCyc_GJVM_3145_MONOMER.
- H(+) + NADH(2-) + 3-hydroxypyruvate <-> D-glycerate + NAD(+) in the intracellular. D-Glycerate:NAD+ 2-oxidoreductase (EC 1.1.1.26, 1.1.1.29, 1.1.1.79, 1.1.1.81), encoded by Clo1100_4029.
- H(+) + 2-phospho-D-glycerate + ADP <-> D-glycerate + ATP in the intracellular. ATP:(R)-glycerate 2-phosphotransferase (EC 2.7.1.165, 2.7.1.31), encoded by MetaCyc_GJVM_3145_MONOMER.
- H(+) + NADH(2-) + 3-phospho-hydroxypyruvate <-> 3-phospho-D-glycerate + NAD(+) in the intracellular. 3-Phospho-D-glycerate:NAD+ 2-oxidoreductase (EC 1.1.1.95), encoded by Clo1100_2865 or Clo1100_3169 or MetaCyc_GJVM_2863_MONOMER.
- 3-phospho-D-glycerate <-> 2-phospho-D-glycerate in the intracellular. 2-Phospho-D-glycerate 2,3-phosphomutase (EC 5.4.2.1, 5.4.2.4), encoded by Clo1100_1682 or Clo1100_2545 or Clo1100_2703 or MetaCyc_GJVM_180_MONOMER or MetaCyc_GJVM_2701_MONOMER.
- 2 H(+) + NADH(2-) + L-2-amino-3-oxobutanoate <-> L-threonine zwitterion + NAD(+) in the intracellular. L-threonine:NAD+ oxidoreductase (EC 1.1.1.103), encoded by MetaCyc_GJVM_3080_MONOMER.
- glycine + acetaldehyde <-> L-threonine zwitterion in the intracellular. L-threonine acetaldehyde-lyase (glycine-forming) (EC 4.1.2.48, 4.1.2.5), encoded by Clo1100_1705 or MetaCyc_GJVM_1703_MONOMER.
- O-phosphonato-L-homoserine(2-) + H2O <-> L-threonine zwitterion + phosphate in the intracellular. O-phospho-L-homoserine phosphate-lyase (adding water;L-threonine-forming) (EC 4.2.3.1, 4.2.99.2), encoded by Clo1100_1225 or MetaCyc_GJVM_1223_MONOMER.
- NH4(+) + 2-oxobutanoate <-> L-threonine zwitterion in the intracellular. L-threonine ammonia-lyase (2-oxobutanoate-forming) (EC 4.3.1.19), no gene assigned.
- 2-oxoglutarate + O-phospho-L-serine <-> 3-phospho-hydroxypyruvate + L-glutamate in the intracellular. 3-Phosphoserine:2-oxoglutarate aminotransferase (EC 2.6.1.52), encoded by Clo1100_3170 or MetaCyc_GJVM_3168_MONOMER.
- H(+) + CMP + 3-sn-phosphatidyl-L-serine <-> a CDP-diacylglycerol + L-serine in the intracellular. CDP-diacylglycerol:L-serine 3-phosphatidyltransferase (EC 2.7.8.8), encoded by Clo1100_0013 or MetaCyc_GJVM_13_MONOMER or MetaCyc_GJVM_1642_MONOMER.
- (6R)-5,10-methylenetetrahydrofolate + H2O + glycine <-> L-serine + (6S)-5,6,7,8-tetrahydrofolate in the intracellular. 5,10-Methylenetetrahydrofolate:glycine hydroxymethyltransferase (EC 2.1.2.1), encoded by Clo1100_1993 or Clo1100_2925 or MetaCyc_GJVM_1703_MONOMER or MetaCyc_GJVM_1991_MONOMER.
- H2O + D-glyceraldehyde 3-phosphate + L-tryptophan zwitterion <-> L-serine + (1S,2R)-1-C-(indol-3-yl)glycerol 3-phosphate(2-) in the intracellular. L-serine hydro-lyase [adding 1-C-(indol-3-yl)glycerol 3-phosphate; L-tryptophan and glyceraldehyde-3-phosphate-forming] (EC 4.2.1.20), encoded by Clo1100_0769 or Clo1100_3009 or Clo1100_3872 or Clo1100_3873 or MetaCyc_GJVM_3868_MONOMER.
- L-serine + glyoxylate <-> glycine + 3-hydroxypyruvate in the intracellular. L-Serine:glyoxylate aminotransferase (EC 2.6.1.45), encoded by Clo1100_1993.
- glycine + acetaldehyde <-> L-allothreonine zwitterion in the intracellular. L-Allothreonine acetaldehyde-lyase (EC 4.1.2.48, 4.1.2.49, 4.1.2.5), encoded by Clo1100_1705.
- H2O + L-cystathionine dizwitterion <-> homocysteine zwitterion + L-serine in the intracellular. L-serine hydro-lyase (adding homocysteine; L-cystathionine-forming) (EC 4.2.1.22), encoded by MetaCyc_GJVM_865_MONOMER or MetaCyc_GJVM_1798_MONOMER or MetaCyc_GJVM_3836_MONOMER.
- homocysteine zwitterion + betaine <-> N,N-dimethylglycine zwitterion + L-methionine zwitterion in the intracellular. Trimethylaminoacetate:L-homosysteine S-methyltransferase (EC 2.1.1.5), encoded by Clo1100_0738 or Clo1100_0739 or Clo1100_2194.
- NH4(+) + pyruvate <-> L-serine in the intracellular. L-serine ammonia-lyase (EC 4.2.1.13, 4.3.1.15, 4.3.1.17, 4.3.1.19), no gene assigned.
- H2O + O-phospho-L-serine <-> L-serine + phosphate in the intracellular. O-phospho-L-serine phosphohydrolase (EC 3.1.3.2, 3.1.3.26, 3.1.3.3, 3.1.3.8), encoded by MetaCyc_GJVM_723_MONOMER.
- NH4(+) + dihydrolipoylprotein + (6R)-5,10-methylenetetrahydrofolate <-> (6S)-5,6,7,8-tetrahydrofolate + S(8)-aminomethyldihydrolipoylprotein in the intracellular. S-aminomethyldihydrolipoylprotein:(6S)-tetrahydrofolate aminomethyltransferase (ammonia-forming) (EC 2.1.2.10), encoded by Clo1100_2925 or Clo1100_1993.
- H2O + L-cystathionine dizwitterion <-> NH4(+) + 2-oxobutanoate + L-cysteine zwitterion in the intracellular. L-cystathionine cysteine-lyase (deaminating; 2-oxobutanoate-forming) (EC 4.4.1.1), encoded by MetaCyc_GJVM_3836_MONOMER.
- NH4(+) + hydrogen peroxide + methylglyoxal <-> ammonioacetone + H2O + dioxygen in the intracellular. aminoacetone:oxygen oxidoreductase(deaminating) (EC 1.4.3.21, 1.4.3.4), encoded by Clo1100_2102.